Pantothenate and CoA biosynthesis in Marinobacter aquaeolei (strain ATCC 700491 / DSM 11845 / VT8)
Subsystem of Path2Models BMID000000141538, a genome-scale metabolic model of Marinobacter aquaeolei (strain ATCC 700491 / DSM 11845 / VT8). It holds 20 reactions and 38 genes.
The model assigns no subsystems; reactions are grouped by the KEGG pathway of their KEGG reaction, so a group may be only a fragment of its pathway. Arrows are two-way because the pipeline did not curate directions.

- H(+) + 2 pyruvate <=> CO(2) + 2-acetyllactate in the intracellular. pyruvate:pyruvate acetaldehydetransferase (decarboxylating) (EC 2.2.1.6, 4.1.3.18), encoded by Maqu_0882 or Maqu_0883 or Maqu_2114 or Maqu_2115 or Maqu_2345 or Maqu_3397 or MetaCyc_GHYZ_3459_MONOMER or MetaCyc_GHYZ_896_MONOMER or MetaCyc_GHYZ_897_MONOMER or MetaCyc_GHYZ_2162_MONOMER. KEGG R00006, R00226.
- H(+) + 2-acetyllactate + NADPH <=> NADP(+) + 2,3-dihydroxy-3-methylbutanoate in the intracellular. 2,3-Dihydroxy-3-methylbutanoate:NADP+ oxidoreductase (isomerizing) (EC 1.1.1.86), encoded by Maqu_0884 or MetaCyc_GHYZ_898_MONOMER. KEGG R03051, R04439.
- 2,3-dihydroxy-3-methylbutanoate <=> H2O + 3-methyl-2-oxobutanoate in the intracellular. 2,3-Dihydroxy-3-methylbutanoate hydro-lyase (EC 4.2.1.9), encoded by Maqu_2116 or Maqu_2423 or MetaCyc_GHYZ_2164_MONOMER or MetaCyc_GHYZ_2474_MONOMER. KEGG R01209, R04441.
- 3-methyl-2-oxobutanoate + L-glutamate <=> L-valine zwitterion + 2-oxoglutarate in the intracellular. L-Valine:2-oxoglutarate aminotransferase (EC 2.6.1.42, 2.6.1.6), encoded by Maqu_0777 or Maqu_0943 or Maqu_1772 or Maqu_2878 or MetaCyc_GHYZ_791_MONOMER. KEGG R01214.
- (6R)-5,10-methylenetetrahydrofolate + H2O + 3-methyl-2-oxobutanoate <=> (6S)-5,6,7,8-tetrahydrofolate + 2-dehydropantoate in the intracellular. 5,10-Methylenetetrahydrofolate:3-methyl-2-oxobutanoate hydroxymethyltransferase (EC 2.1.2.11), encoded by Maqu_0667 or MetaCyc_GHYZ_671_MONOMER. KEGG R01226.
- H(+) + NADPH + 2-dehydropantoate <=> NADP(+) + (R)-pantoate in the intracellular. (R)-Pantoate:NADP+ 2-oxidoreductase (EC 1.1.1.169), encoded by Maqu_0958 or MetaCyc_GHYZ_977_MONOMER. KEGG R02472.
- H(+) + diphosphate(3-) + AMP + (R)-pantothenate <=> beta-alanine zwitterion + ATP + (R)-pantoate in the intracellular. (R)-Pantoate:beta-alanine ligase (AMP-forming) (EC 6.3.2.1), encoded by Maqu_0666 or MetaCyc_GHYZ_670_MONOMER. KEGG R02473.
- H(+) + L-aspartate(1-) <=> CO(2) + beta-alanine zwitterion in the intracellular. L-aspartate 1-carboxy-lyase (beta-alanine-forming) (EC 4.1.1.11, 4.1.1.15), encoded by Maqu_3584. KEGG R00489.
- H2O + (R)-pantothenate <=> beta-alanine zwitterion + (R)-pantoate in the intracellular. Pantothenate amidohydrolase (EC 3.5.1.22), encoded by Maqu_0666. KEGG R02474.
- H(+) + N-[(R)-4-phosphonatopantothenoyl]-L-cysteinate <=> CO(2) + D-pantetheine 4'-phosphate in the intracellular. N-[(R)-4'-Phosphopantothenoyl]-L-cysteine carboxy-lyase (EC 4.1.1.36), encoded by Maqu_3563 or MetaCyc_GHYZ_3625_MONOMER. KEGG R03269.
- H(+) + D-pantetheine 4'-phosphate + ADP <=> pantetheine + ATP in the intracellular. ATP:pantothenate 4'-phosphotransferase (EC 2.7.1.33, 2.7.1.34), encoded by Maqu_0703. KEGG R02971.
- H(+) + ATP + D-pantetheine 4'-phosphate <=> diphosphate(3-) + 3'-dephospho-CoA(2-) in the intracellular. ATP:pantetheine-4'-phosphate adenylyltransferase (EC 2.7.7.3), encoded by Maqu_3575 or MetaCyc_GHYZ_3637_MONOMER. KEGG R03035.
- H(+) + CoA + ADP <=> ATP + 3'-dephospho-CoA(2-) in the intracellular. ATP:dephospho-CoA 3'-phosphotransferase (EC 2.7.1.24), encoded by Maqu_2684 or MetaCyc_GHYZ_2743_MONOMER. KEGG R00130.
- H2O + 3'-dephospho-CoA(2-) <=> 2 H(+) + AMP + D-pantetheine 4'-phosphate in the intracellular. Dephospho-CoA nucleotidohydrolase (EC 3.6.1.9), encoded by Maqu_3575. KEGG R03036.
- H2O + holo-[acyl-carrier protein] <=> apo-[acyl-carrier protein] + D-pantetheine 4'-phosphate in the intracellular. [Acyl-carrier-protein] 4'-pantetheine-phosphohydrolase (EC 3.1.4.14), no gene assigned. KEGG R01623.
- CoA + apo-[acyl-carrier protein] <=> adenosine 3',5'-bisphosphate + holo-[acyl-carrier protein] in the intracellular. CoA:apo-[acyl-carrier-protein] pantetheinephosphotransferase (EC 2.7.8.-, 2.7.8.7), encoded by Maqu_0154 or MetaCyc_GHYZ_156_MONOMER. KEGG R01625.
- H(+) + diphosphate(3-) + AMP + N-[(R)-4-phosphonatopantothenoyl]-L-cysteinate <=> ATP + (R)-4'-phosphopantothenate + L-cysteine zwitterion in the intracellular. (R)-4'-Phosphopantothenate:L-cysteine ligase (EC 6.3.2.5), encoded by Maqu_3563. KEGG R04230.
- (R)-4'-phosphopantothenate + L-cysteine zwitterion + CTP(3-) <=> H(+) + diphosphate(3-) + CMP + N-[(R)-4-phosphonatopantothenoyl]-L-cysteinate in the intracellular. (R)-4'-Phosphopantothenate:L-cysteine ligase (EC 6.3.2.5), encoded by Maqu_3563 or MetaCyc_GHYZ_3625_MONOMER. KEGG R04231.
- H(+) + N-[(R)-4-phosphonatopantothenoyl]-L-cysteinate + ADP <=> ATP + N-[(R)-pantothenoyl]-L-cysteinate in the intracellular. ATP:pantothenate 4'-phosphotransferase (EC 2.7.1.33), encoded by Maqu_0703. KEGG R04391.
- H(+) + (R)-4'-phosphopantothenate + ADP <=> ATP + (R)-pantothenate in the intracellular. ATP:pantothenate 4'-phosphotransferase (EC 2.7.1.33), encoded by Maqu_0703 or MetaCyc_GHYZ_712_MONOMER. KEGG R03018.

Genes: Maqu_0777, Maqu_0943, Maqu_1772, Maqu_2878, MetaCyc_GHYZ_791_MONOMER, Maqu_2116, Maqu_2423, MetaCyc_GHYZ_2164_MONOMER, MetaCyc_GHYZ_2474_MONOMER, Maqu_0882, Maqu_0883, Maqu_2114, Maqu_2115, Maqu_2345, Maqu_3397, MetaCyc_GHYZ_3459_MONOMER, MetaCyc_GHYZ_896_MONOMER, MetaCyc_GHYZ_897_MONOMER, MetaCyc_GHYZ_2162_MONOMER, Maqu_0666, MetaCyc_GHYZ_670_MONOMER, Maqu_3584, Maqu_2684, MetaCyc_GHYZ_2743_MONOMER, Maqu_0703, Maqu_3563, MetaCyc_GHYZ_3625_MONOMER, MetaCyc_GHYZ_712_MONOMER, Maqu_0958, MetaCyc_GHYZ_977_MONOMER, Maqu_0667, MetaCyc_GHYZ_671_MONOMER, Maqu_0884, MetaCyc_GHYZ_898_MONOMER, Maqu_3575, MetaCyc_GHYZ_3637_MONOMER, Maqu_0154, MetaCyc_GHYZ_156_MONOMER